Alanine, aspartate and glutamate metabolism in Lactobacillus delbrueckii subsp. lactis
Subsystem of Lactobacillus delbrueckii subsp. lactis strain KCCM 34717 (Tjmoutinho/Lactobacillus), a genome-scale metabolic model of Lactobacillus delbrueckii subsp. lactis. It holds 10 reactions and 9 genes.
The model file names no subsystems; reactions are grouped by the subsystem or pathway that their identifiers have in BiGG, VMH, KEGG or MetaCyc, so a group may be only a fragment of its pathway.

1. Succinate-semialdehyde:NADP+ oxidoreductase (rxn00509_c), EC 1.2.1.16, 1.2.1.79
   H2O + NADP + 4-Oxobutanoate -> NADPH + Succinate + 2 H+  (cytosol)
   Genes: 29397_._15_._peg_._2248

2. N-Acetyl-L-aspartate amidohydrolase (rxn00345_c), EC 3.5.1.15
   H2O + N-Acetyl-L-aspartate <-> Acetate + L-Aspartate  (cytosol)
   Genes: 29397_._15_._peg_._1518

3. L-aspartate:L-glutamine amido-ligase (AMP-forming) (rxn00416_c), EC 6.3.5.4
   H2O + ATP + L-Aspartate + L-Glutamine -> PPi + AMP + L-Glutamate + 2 H+ + L-Asparagine  (cytosol)
   Genes: 29397_._15_._peg_._914

4. L-Glutamate:ammonia ligase (ADP-forming) (rxn00187_c), EC 6.3.1.2
   ATP + NH3 + L-Glutamate -> ADP + Phosphate + L-Glutamine + H+  (cytosol)
   Genes: 29397_._15_._peg_._424

5. L-Aspartate:ammonia ligase (AMP-forming) (rxn00340_c), EC 6.3.1.1, 6.3.5.4
   ATP + NH3 + L-Aspartate -> PPi + AMP + 2 H+ + L-Asparagine  (cytosol)
   Genes: 29397_._15_._peg_._681

6. L-Citrulline:L-aspartate ligase (AMP-forming) (rxn01434_c), EC 6.3.4.5
   ATP + L-Aspartate + Citrulline <-> PPi + AMP + 2 H+ + L-Argininosuccinate  (cytosol)
   Genes: 29397_._15_._peg_._965

7. 2-(Nomega-L-arginino)succinate arginine-lyase (fumarate-forming) (rxn00802_c), EC 4.3.2.1
   L-Argininosuccinate <-> L-Arginine + Fumarate  (cytosol)
   Genes: 29397_._15_._peg_._964

8. L-Aspartate ammonia-lyase (rxn00347_c), EC 3.5.1.38, 4.3.1.1
   L-Aspartate <-> NH3 + Fumarate  (cytosol)
   Genes: 29397_._15_._peg_._104

9. Succinate-semialdehyde:NAD+ oxidoreductase (rxn00508_c), EC 1.2.1.16, 1.2.1.24
   H2O + NAD + 4-Oxobutanoate -> NADH + Succinate + 2 H+  (cytosol)
   Genes: 29397_._15_._peg_._2248

10. Carbon-dioxide:ammonia ligase (ADP-forming,carbamate-phosphorylating) (rxn00113_c), EC 6.3.4.16, 6.3.4.16-
   H2O + 2 ATP + CO2 + NH3 <-> 2 ADP + Phosphate + 3 H+ + Carbamoylphosphate  (cytosol)
   Genes: 29397_._15_._peg_._1484

Genes: 29397_._15_._peg_._2248, 29397_._15_._peg_._914, 29397_._15_._peg_._964, 29397_._15_._peg_._1518, 29397_._15_._peg_._681, 29397_._15_._peg_._424, 29397_._15_._peg_._1484, 29397_._15_._peg_._965, 29397_._15_._peg_._104